2702.166 (emmamglass/bacterialvaginosis_interactions): Carbon fixation in photosynthetic organisms
Organism: Gardnerella vaginalis
3 reactions and 4 genes.
The model file names no subsystems; reactions are grouped by the subsystem or pathway that their identifiers have in BiGG, VMH, KEGG or MetaCyc, so a group may be only a fragment of its pathway.
The model names genes by KEGG entries, such as gva:HMPREF0424_0902. These are probably homologs, not this organism's own genes.

reaction | equation | compartment | EC | gene rule | PMID
rxn31366_c: Transketolase, Putative | D-fructose-6-phosphate + Glyceraldehyde3-phosphate ⇌ D-Xylulose5-phosphate + D-Erythrose4-phosphate | cytosol | 2.2.1.1 | gva:HMPREF0424_0902 or apv:Apar_0129 | -
rxn31868_c: Sedoheptulose 1,7-Bisphosphate D-Glyceraldehyde-3-Phosphate-Lyase | Glycerone-phosphate + D-Erythrose4-phosphate ⇌ Sedoheptulose 1,7-bisphosphate | cytosol | 4.1.2.-, 4.1.2.13 | gvg:HMPREF0421_20056 | -
rxn15060_c: D-fructose-6-phosphate D-erythrose-4-phosphate-lyase (adding phosphate, acetyl-phosphate-forming) | 6-O-phosphonato-beta-D-fructofuranose + Phosphate → Acetylphosphate + H2O + D-Erythrose4-phosphate | cytosol | 4.1.2.22 | gvg:HMPREF0421_20576 | -

Genes: gvg:HMPREF0421_20056, gva:HMPREF0424_0902, apv:Apar_0129, gvg:HMPREF0421_20576